GLY transport in Acinetobacter baumannii strain 509173.8
Subsystem of iCN718 strain model 509173.8, a genome-scale metabolic model of Acinetobacter baumannii strain 509173.8. It holds 3 reactions.

1. Glycine transport via ABC system (GLYabc)
   ATP C10H12N5O13P3 [cytosol] + Glycine [extracellular space] + H2O [cytosol] → ADP C10H12N5O10P2 [cytosol] + Glycine [cytosol] + H+ [cytosol] + Phosphate [cytosol]

2. Glycine reversible transport via proton symport (GLYt2r)
   Glycine [extracellular space] + H+ [extracellular space] → Glycine [cytosol] + H+ [cytosol]

3. Glycine transport via sodium symport (GLYt4)
   Glycine [extracellular space] + Sodium [extracellular space] → Glycine [cytosol] + Sodium [cytosol]